One subsystem of Mergem of draft translated to metanetx (mergem v1.1.0) (natJimenez/eukaryo_methods), a genome-scale metabolic model of an organism or community that the file does not name: 4 reactions and 17 genes.
The model file names no subsystems; reactions are grouped by the subsystem or pathway that their identifiers have in BiGG, VMH, KEGG or MetaCyc, so a group may be only a fragment of its pathway.

reaction | equation | compartment | EC | gene rule | PMID
3-oxo-icosatrienoyl-CoA synthase | malonyl-CoA + α-linolenoyl-CoA + H+ => (11Z,14Z,17Z)-3-oxoicosatrienoyl-CoA + CoA + CO2 | cytosol | - | gp_EGW__ZERO____EIGHT____ONE____TWO____TWO______FOUR____SIX______ONE__ or gp_EGV__NINE____FIVE____ZERO____FOUR____EIGHT______FOUR____SIX______ONE__ or gp_EGV__NINE____EIGHT____TWO____FOUR____NINE______FOUR____SIX______ONE__ or gp_EGW__ZERO____SEVEN____SIX____THREE____SEVEN______FOUR____SIX______ONE__ or gp_EGV__NINE____TWO____ZERO____FIVE____THREE______FOUR____SIX______ONE__ or gp_EGW__ZERO____FIVE____ZERO____SEVEN____THREE______FOUR____SIX______ONE__ or gp_EGW__ONE____ZERO____FOUR____ONE____ZERO______FOUR____SIX______ONE__ | -
RXN-12994 | (11Z,14Z,17Z)-3-oxoicosatrienoyl-CoA + NAD(P)H + H+ => (3R,11Z,14Z,17Z)-3-hydroxyicosatrienoyl-CoA + NAD(P)+ | cytosol | - | gp_EGV__NINE____FOUR____ONE____TWO____FIVE______FOUR____SIX______ONE__ or gp_EGW__ONE____THREE____ONE____ONE____FOUR______FOUR____SIX______ONE__ | -
RXN-13001 | (3R,11Z,14Z,17Z)-3-hydroxyicosatrienoyl-CoA => (2E,11Z,14Z,17Z)-icosatetraenoyl-CoA + H2O | cytosol | - | gp_EGW__ONE____ZERO____NINE____SEVEN____FOUR______FOUR____SIX______ONE__ or gp_EGV__NINE____FIVE____EIGHT____EIGHT____SEVEN______FOUR____SIX______ONE__ or gp_EGW__ZERO____TWO____ZERO____FIVE____THREE______FOUR____SIX______ONE__ or gp_EGV__NINE____SIX____FOUR____ONE____ZERO______FOUR____SIX______ONE__ | -
RXN-12997 | (2E,11Z,14Z,17Z)-icosatetraenoyl-CoA + NADH + H+ => (11Z,14Z,17Z)-icosatrienoyl-CoA + NAD+ | cytosol | - | gp_EGW__ZERO____SIX____EIGHT____ONE____ZERO______FOUR____SIX______ONE__ or gp_EGW__ZERO____THREE____TWO____NINE____SEVEN______FOUR____SIX______ONE__ or gp_EGV__NINE____FOUR____FOUR____ONE____TWO______FOUR____SIX______ONE__ or gp_EGW__ZERO____ZERO____SIX____FIVE____EIGHT______FOUR____SIX______ONE__ | -

Subsystem: juniperonate biosynthesis